A KEGG organism pathway
Organism: Halorubrum sp. 2020YC2 (Prokaryotes > Archaea > Methanobacteriota > Halorubrum)
The steps and any description are KEGG's general ones. This genome's genes are matched to them by orthology.

[Reaction sequence 1 (genes listed for only part of it)]
1. Acetyl-CoA + Oxaloacetate <=> Citrate. Citrate + CoA <=> Acetyl-CoA + H2O + Oxaloacetate (R00351, EC 2.3.3.5). Catalysed by 2-methylcitrate synthase: KI388_02300.
2. Citrate <=> Isocitrate. Citrate <=> cis-Aconitate + H2O (R01325, EC 4.2.1.3). Catalysed by aconitate hydratase A / 2-methylisocitrate dehydratase: KI388_14205. Then: Isocitrate <=> cis-Aconitate + H2O (R01900, EC 4.2.1.3). Catalysed by aconitate hydratase A / 2-methylisocitrate dehydratase: KI388_14205. Alternatively: Citrate <=> Isocitrate (R01324, EC 4.2.1.3). Catalysed by aconitate hydratase A / 2-methylisocitrate dehydratase: KI388_14205.
3. Isocitrate => 2-Oxoglutarate. Isocitrate + NADP+ <=> Oxalosuccinate + NADPH + H+ (R01899, EC 1.1.1.42). Catalysed by isocitrate dehydrogenase: icd (KI388_11505). Then: Oxalosuccinate <=> 2-Oxoglutarate + CO2 (R00268, EC 1.1.1.42). Catalysed by isocitrate dehydrogenase: icd. Alternatively: Isocitrate + NADP+ <=> 2-Oxoglutarate + CO2 + NADPH + H+ (R00267, EC 1.1.1.42). Catalysed by isocitrate dehydrogenase: icd.
4. 2-Oxoglutarate + Enzyme N6-(lipoyl)lysine => [Dihydrolipoyllysine-residue succinyltransferase] S-succinyldihydrolipoyllysine. Reaction R00621 then R03316 or R01700. No gene is listed for this step.
5. [Dihydrolipoyllysine-residue succinyltransferase] S-succinyldihydrolipoyllysine <=> Succinyl-CoA + Enzyme N6-(dihydrolipoyl)lysine. Reaction R02570. No gene is listed for this step.
6. Enzyme N6-(dihydrolipoyl)lysine <=> Enzyme N6-(lipoyl)lysine. Enzyme N6-(dihydrolipoyl)lysine + NAD+ <=> Enzyme N6-(lipoyl)lysine + NADH + H+ (R07618, EC 1.8.1.4). Catalysed by dihydrolipoyl dehydrogenase: lpdA (KI388_14340).
  Alternative to steps 4-5: 2-Oxoglutarate <=> Succinyl-CoA. 2 Reduced ferredoxin + Succinyl-CoA + CO2 + 2 H+ <=> 2 Oxidized ferredoxin + 2-Oxoglutarate + CoA (R01197, EC 1.2.7.11, 1.2.7.3). Catalysed by 2-oxoglutarate/2-oxoacid ferredoxin oxidoreductase subunit alpha: KI388_02320; 2-oxoglutarate/2-oxoacid ferredoxin oxidoreductase subunit beta: KI388_02315.
7. Succinyl-CoA <=> Succinate. ATP + Succinate + CoA <=> ADP + Orthophosphate + Succinyl-CoA (R00405, EC 6.2.1.5). Catalysed by succinyl-CoA synthetase alpha subunit: sucD (KI388_05865); succinyl-CoA synthetase beta subunit: sucC (KI388_05870).
8. Succinate <=> Fumarate. Quinone + Succinate <=> Hydroquinone + Fumarate (R02164, EC 1.3.5.1). Catalysed by succinate dehydrogenase flavoprotein subunit: KI388_10545, KI388_13180; succinate dehydrogenase iron-sulfur subunit: KI388_10550; succinate dehydrogenase cytochrome b subunit: sdhC (KI388_10560); succinate dehydrogenase membrane anchor subunit: KI388_10555.
9. Fumarate <=> (S)-Malate. (S)-Malate <=> Fumarate + H2O (R01082, EC 4.2.1.2). Catalysed by fumarate hydratase, class II: KI388_05875.
10. (S)-Malate <=> Oxaloacetate. (S)-Malate + NAD+ <=> Oxaloacetate + NADH + H+ (R00342, EC 1.1.1.37). Catalysed by malate dehydrogenase: KI388_13355.

[Reaction sequence 2]
1. Pyruvate + Thiamin diphosphate => 2-(alpha-Hydroxyethyl)thiamine diphosphate. Pyruvate + Thiamin diphosphate <=> 2-(alpha-Hydroxyethyl)thiamine diphosphate + CO2 (R00014, EC 1.2.4.1). Catalysed by pyruvate dehydrogenase E1 component subunit alpha: KI388_02665, pdhA (KI388_14325); pyruvate dehydrogenase E1 component subunit beta: KI388_14330.
2. 2-(alpha-Hydroxyethyl)thiamine diphosphate + Enzyme N6-(lipoyl)lysine <=> [Dihydrolipoyllysine-residue acetyltransferase] S-acetyldihydrolipoyllysine + Thiamin diphosphate (R03270, EC 1.2.4.1). Catalysed by pyruvate dehydrogenase E1 component subunit alpha: KI388_02665, pdhA; pyruvate dehydrogenase E1 component subunit beta: KI388_14330.
3. [Dihydrolipoyllysine-residue acetyltransferase] S-acetyldihydrolipoyllysine <=> Acetyl-CoA + Enzyme N6-(dihydrolipoyl)lysine. Acetyl-CoA + Enzyme N6-(dihydrolipoyl)lysine <=> CoA + [Dihydrolipoyllysine-residue acetyltransferase] S-acetyldihydrolipoyllysine (R02569, EC 2.3.1.12). Catalysed by pyruvate dehydrogenase E2 component (dihydrolipoyllysine-residue acetyltransferase): KI388_14335.
  Alternative to steps 1-3: Pyruvate => Acetyl-CoA. Pyruvate + CoA + NAD+ <=> Acetyl-CoA + CO2 + NADH + H+ (R00209, EC 1.2.1.104). Catalysed by pyruvate dehydrogenase E1 component subunit alpha: KI388_02665, pdhA; pyruvate dehydrogenase E1 component subunit beta: KI388_14330; dihydrolipoyl dehydrogenase: lpdA; pyruvate dehydrogenase E2 component (dihydrolipoyllysine-residue acetyltransferase): KI388_14335. Alternatively: 2 Reduced ferredoxin + Acetyl-CoA + CO2 + 2 H+ <=> 2 Oxidized ferredoxin + Pyruvate + CoA (R01196, EC 1.2.7.1, 1.2.7.11). Catalysed by pyruvate ferredoxin oxidoreductase alpha subunit: KI388_02450; pyruvate ferredoxin oxidoreductase beta subunit: KI388_02445; 2-oxoglutarate/2-oxoacid ferredoxin oxidoreductase subunit alpha: KI388_02320; 2-oxoglutarate/2-oxoacid ferredoxin oxidoreductase subunit beta: KI388_02315.
4. Enzyme N6-(dihydrolipoyl)lysine <=> Enzyme N6-(lipoyl)lysine. Reaction R07618 (lpdA), as in step 6 of reaction sequence 1.

This pathway is Citrate cycle (TCA cycle) - Halorubrum sp. 2020YC2.
KEGG pathway hazz00020
Class: Metabolism > Carbohydrate metabolism

[Modules complete in this genome]
  Citrate cycle, first carbon oxidation, oxaloacetate => 2-oxoglutarate (M00010)
  Citrate cycle, second carbon oxidation, 2-oxoglutarate => oxaloacetate (M00011)
  Citrate cycle (TCA cycle, Krebs cycle) (M00009)
  Pyruvate oxidation, pyruvate => acetyl-CoA (M00307)
